One subsystem of Model Exported from COBRA Toolbox (emilpaulitz/PCM), a genome-scale metabolic model of an organism or community that the file does not name: 27 reactions and 11 genes.

1. phytyl-diphosphate:homogentisate phytyltransferase (decarboxylating), EC 2.5.1.115
   Homogentisate + [PR010401] Phytyl_diphosphate + 5.83112 prot_Q8VWJ1 => Diphosphate, Pyrophosphate + 2-Methyl-6-phytylquinol + CO2, carbon dioxide  (chloroplast)
   Genes: At2g18950
   Note: Imported from aragem model, gpr from Uniprot

2. S-adenosyl-L-methionine:2-methyl-6-phytyl-1,4-benzoquinol C3-methyltransferase, EC 2.1.1.295
   2-Methyl-6-phytylquinol + S-Adenosylmethionine + 0.150496 prot_Q9LY74 => H+, proton + 2,3-Dimethyl-5-phytylquinol + Adenosylhomocysteine  (chloroplast)
   Genes: At3g63410

3. chorismate hydroxymutase, EC 5.4.4.2
   2 H+, proton + Chorismate + 2.85024 prot_Q9M9V6 => Isochorismate  (chloroplast)
   Genes: At1g18870

4. chorismate hydroxymutase (reversible), EC 5.4.4.2
   Isochorismate + 9.62747 prot_Q9M9V6 => 2 H+, proton + Chorismate  (chloroplast)
   Genes: At1g18870

5. chorismate hydroxymutase, EC 5.4.4.2
   2 H+, proton + Chorismate + 2.85887 prot_Q9S7H8 => Isochorismate  (chloroplast)
   Genes: At1g74710

6. chorismate hydroxymutase (reversible), EC 5.4.4.2
   Isochorismate + 9.65664 prot_Q9S7H8 => 2 H+, proton + Chorismate  (chloroplast)
   Genes: At1g74710

7. NADH:phylloquinone oxidoreductase, EC 1.6.5.2
   Nicotinamide adenine dinucleotide - reduced + H+, proton + Phylloquinone + 0.447201 prot_standard => Phylloquinol + Nicotinamide adenine dinucleotide  (chloroplast)
   Note: Evidence and GPR from Uniprot or BRENDA

8. S-adenosyl-L-methionine:2-phytyl-1,4-naphthoquinol C-methyltransferase (reversible), EC 2.1.1.329
   H+, proton + Phylloquinol + Adenosylhomocysteine + 18.3403 prot_Q3ED65 => Demethylphylloquinol + S-Adenosylmethionine  (chloroplast)
   Genes: At1g23360

9. S-adenosyl-L-methionine:2-phytyl-1,4-naphthoquinol C-methyltransferase, EC 2.1.1.329
   Demethylphylloquinol + S-Adenosylmethionine + 18.3403 prot_Q3ED65 => H+, proton + Phylloquinol + Adenosylhomocysteine  (chloroplast)
   Genes: At1g23360

10. O-succinylbenzoate:CoA ligase (AMP-forming), EC 6.2.1.26
   Adenosine 5-triphosphate + 3 H+, proton + 2-Succinylbenzoate + Coenzyme A + 6.56457 prot_Q8VYJ1 => Adenosine 5-monophosphate + Diphosphate, Pyrophosphate + 2-Succinylbenzoyl-CoA  (chloroplast)
   Genes: At1g30520
   Note: Imported from aragem model, gpr from Uniprot

11. 4-(2-carboxyphenyl)-4-oxobutanoyl-CoA dehydratase (cyclizing), EC 4.1.3.36
   2-Succinylbenzoyl-CoA + 0.447201 prot_standard => H2O, water + 1,4-Dihydroxy-2-naphthoyl-CoA  (chloroplast)
   Note: Evidence and GPR from Uniprot or BRENDA

12. S-adenosyl-L-methionine:2-methyl-6-phytyl-1,4-benzoquinol C3-methyltransferase (reversible), EC 2.1.1.295
   H+, proton + 2,3-Dimethyl-5-phytylquinol + Adenosylhomocysteine + 0.194986 prot_Q9LY74 => 2-Methyl-6-phytylquinol + S-Adenosylmethionine  (chloroplast)
   Genes: At3g63410

13. delta-tocopherol lyase (decyclizing), EC 5.5.1.24
   2-Methyl-6-phytylquinol + 0.625611 prot_Q94FY7 => delta-Tocopherol  (chloroplast)
   Genes: At4g32770

14. delta-tocopherol lyase (decyclizing) (reversible), EC 5.5.1.24
   delta-Tocopherol + 0.754851 prot_Q94FY7 => 2-Methyl-6-phytylquinol  (chloroplast)
   Genes: At4g32770

15. S-adenosyl-L-methionine:delta-tocopherol 5-O-methyltransferase, EC 2.1.1.95
   delta-Tocopherol + S-Adenosylmethionine + 352546 prot_Q9ZSK1 => H+, proton + beta-Tocopherol + Adenosylhomocysteine  (chloroplast)
   Genes: At1g64970
   Note: Imported from aragem model, gpr from Uniprot

16. 2-succinyl-5-enolpyruvyl-6-hydroxy-3-cyclohexene-1-carboxylate synthase, EC 2.2.1.9
   alpha-Ketoglutarate, 2-Oxoglutarate + 2 H+, proton + Isochorismate + 1056.57 prot_Q15KI9 => 2-Succinyl-5-enolpyruvyl-6-hydroxy-3-cyclohexene-1-carboxylate + CO2, carbon dioxide  (chloroplast)
   Genes: At1g68890/At1g68900
   Note: Imported from aragem model, gpr from Uniprot

17. 2-succinyl-6-hydroxy-2,4-cyclohexadiene-1-carboxylate synthase, EC 4.2.99.20
   2-Succinyl-5-enolpyruvyl-6-hydroxy-3-cyclohexene-1-carboxylate + 0.316337 prot_Q15KI9 => Pyruvate + H+, proton + (1R,6R)-6-Hydroxy-2-succinylcyclohexa-2,4-diene-1-carboxylate  (chloroplast)
   Genes: At1g68890/At1g68900
   Note: Imported from aragem model, gpr from Uniprot

18. S-adenosyl-L-methionine:6-geranylgeranyl-2-methylbenzene-1,4-diol C3-methyltransferase (reversible), EC 2.1.1.295
   H+, proton + 6-Geranylgeranyl-2,3-dimethylbenzene-1,4-diol + Adenosylhomocysteine + 0.136487 prot_Q9LY74 => 6-Geranylgeranyl-2-methylbenzene-1,4-diol + S-Adenosylmethionine  (chloroplast)
   Genes: At3g63410

19. S-adenosyl-L-methionine:6-geranylgeranyl-2-methylbenzene-1,4-diol C3-methyltransferase, EC 2.1.1.295
   6-Geranylgeranyl-2-methylbenzene-1,4-diol + S-Adenosylmethionine + 0.150496 prot_Q9LY74 => H+, proton + 6-Geranylgeranyl-2,3-dimethylbenzene-1,4-diol + Adenosylhomocysteine  (chloroplast)
   Genes: At3g63410

20. NADPH:demethylphylloquinone oxidoreductase, EC 1.6.5.12
   Nicotinamide adenine dinucleotide phosphate - reduced + H+, proton + 2-Phytyl-1,4-naphthoquinone + 1.78686 prot_Q8GXR9 => Nicotinamide adenine dinucleotide phosphate + Demethylphylloquinol  (chloroplast)
   Genes: At5g08740

21. NADPH:demethylphylloquinone oxidoreductase (reversible), EC 1.6.5.12
   Nicotinamide adenine dinucleotide phosphate + Demethylphylloquinol + 3.08091 prot_Q8GXR9 => Nicotinamide adenine dinucleotide phosphate - reduced + H+, proton + 2-Phytyl-1,4-naphthoquinone  (chloroplast)
   Genes: At5g08740

22. S-adenosyl-L-methionine:gamma-tocopherol 5-O-methyltransferase, EC 2.1.1.95
   gamma-Tocopherol + S-Adenosylmethionine + 3525.46 prot_Q9ZSK1 => H+, proton + alpha-Tocopherol + Adenosylhomocysteine  (chloroplast)
   Genes: At1g64970
   Note: Imported from aragem model, gpr from Uniprot

23. (1R,6R)-6-hydroxy-2-succinylcyclohexa-2,4-diene-1-carboxylate hydrolyase (2-succinylbenzoate-forming), EC 4.2.1.113
   (1R,6R)-6-Hydroxy-2-succinylcyclohexa-2,4-diene-1-carboxylate + 0.433019 prot_Q15KI9 => H2O, water + 2-Succinylbenzoate  (chloroplast)
   Genes: At1g68890/At1g68900
   Note: Imported from aragem model, gpr from Uniprot

24. gamma-tocopherol lyase (decyclizing), EC 5.5.1.24
   2,3-Dimethyl-5-phytylquinol + 0.506237 prot_Q94FY7 => gamma-Tocopherol  (chloroplast)
   Genes: At4g32770

25. gamma-tocopherol lyase (decyclizing) (reversible), EC 5.5.1.24
   gamma-Tocopherol + 0.677927 prot_Q94FY7 => 2,3-Dimethyl-5-phytylquinol  (chloroplast)
   Genes: At4g32770

26. geranylgeranyl-diphosphate:homogentisate geranylgeranyltransferase, EC 2.5.1.116
   Geranylgeranyl_diphosphate + Homogentisate + 0.447201 prot_standard => Diphosphate, Pyrophosphate + 6-Geranylgeranyl-2-methylbenzene-1,4-diol + CO2, carbon dioxide  (chloroplast)
   Note: Imported from aragem model, gpr from Uniprot

27. phytyl-diphosphate:2-carboxy-1,4-naphthoquinone phytyltransferase, EC 2.5.1.130
   [PR010401] Phytyl_diphosphate + 2-Carboxy-1,4-naphthoquinone + 0.865382 prot_Q0WUA3 => Diphosphate, Pyrophosphate + 2-Phytyl-1,4-naphthoquinone + CO2, carbon dioxide  (chloroplast)
   Genes: At1g60600
   Note: Evidence and GPR from Uniprot or BRENDA

Genes: At1g18870, At1g74710, At1g30520, At1g68890/At1g68900, At1g23360, At1g64970, At2g18950, At3g63410, At4g32770, At5g08740, At1g60600

Subsystem: Ubiquinone and other terpenoid-quinone biosynthesis